Tyrosine metabolism in Streptococcus pneumoniae GA02270
Subsystem of AGORA2 Streptococcus pneumoniae GA02270, a genome-scale metabolic model of Streptococcus pneumoniae GA02270, version 2.01. It holds 3 reactions and 5 genes.

- NAD+ + Prephenate => 3-(4-hydroxyphenyl)pyruvate + CO2 + NADH in the cytosol. prephenate dehydrogenase (EC 1.3.1.12), encoded by 760743.3.1380_15.peg.
- 2-Oxoglutarate + L-tyrosine <=> 3-(4-hydroxyphenyl)pyruvate + L-glutamate in the cytosol. Tyrosine Transaminase (EC 2.6.1.1, 2.6.1.5, 2.6.1.57, 2.6.1.9), encoded by 760743.3.1538_21.peg or 760743.3.2006_21.peg or 760743.3.90_18.peg.
- NADP+ + Prephenate => 3-(4-hydroxyphenyl)pyruvate + CO2 + NADPH in the cytosol. PrephenateNADP+ oxidoreductase(decarboxylating) (EC 1.3.1.13), encoded by CN58_RS10100.

Genes: 760743.3.1380_15.peg, CN58_RS10100, 760743.3.1538_21.peg, 760743.3.2006_21.peg, 760743.3.90_18.peg